One subsystem of KBase model GCF_000022005.1, a genome-scale metabolic model of Caulobacter vibrioides NA1000: 26 reactions and 24 genes.
The model file names no subsystems; reactions are grouped by the subsystem or pathway that their identifiers have in BiGG, VMH, KEGG or MetaCyc, so a group may be only a fragment of its pathway.

1. gamma-glutamyl-gamma aminobutyric acid dehydrogenase, EC 1.2.1.-
   H2O + NADP + gamma-glutamyl-gamma-butyraldehyde -> NADPH + 2 H+ + gamma-Glutamyl-GABA  (cytosol)
   Genes: CCNA_03243

2. Proline dehydrogenase, EC 1.5.99.8
   FAD + L-Proline <-> FADH2 + 1-Pyrroline-5-carboxylate  (cytosol)
   Genes: putA [CCNA_00846]

3. L-Proline:NADP+ 5-oxidoreductase, EC 1.5.1.2
   NADP + L-Proline <-> NADPH + 2 H+ + 1-Pyrroline-5-carboxylate  (cytosol)
   Genes: CCNA_00528

4. L-Proline:NAD+ 5-oxidoreductase, EC 1.5.1.2
   NAD + L-Proline <-> NADH + 2 H+ + 1-Pyrroline-5-carboxylate  (cytosol)
   Genes: CCNA_00528

5. N2-Acetyl-L-ornithine:2-oxoglutarate aminotransferase, EC 2.6.1.11
   2-Oxoglutarate + N-Acetylornithine <-> L-Glutamate + 2-Acetamido-5-oxopentanoate  (cytosol)
   Genes: CCNA_02326 and CCNA_00620

6. ATP:L-glutamate 5-phosphotransferase, EC 2.7.2.11
   ATP + L-Glutamate <-> ADP + L-Glutamyl 5-phosphate  (cytosol)
   Genes: CCNA_00316

7. L-glutamate-5-semialdehyde:NADP+ 5-oxidoreductase (phosphorylating), EC 1.2.1.41
   NADPH + H+ + L-Glutamyl 5-phosphate -> NADP + Phosphate + L-Glutamate5-semialdehyde  (cytosol)
   Genes: CCNA_03543

8. L-glutamate 5-semialdehyde dehydratase (spontaneous)
   L-Glutamate5-semialdehyde -> H2O + H+ + 1-Pyrroline-5-carboxylate  (cytosol)

9. L-Glutamate 5-semialdehyde:NAD+ oxidoreductase, EC 1.2.1.88, 1.5.1.12
   H2O + NAD + L-Glutamate5-semialdehyde -> NADH + L-Glutamate + 2 H+  (cytosol)
   Genes: putA [CCNA_00846]

10. Acetyl-CoA:L-glutamate N-acetyltransferase, EC 2.3.1.1
   Acetyl-CoA + L-Glutamate -> CoA + H+ + N-Acetyl-L-glutamate  (cytosol)
   Genes: argJ [CCNA_03162]

11. N2-Acetyl-L-ornithine:L-glutamate N-acetyltransferase, EC 2.3.1.35
   L-Glutamate + N-Acetylornithine <-> Ornithine + N-Acetyl-L-glutamate  (cytosol)
   Genes: argJ [CCNA_03162]

12. N2-Acetyl-L-ornithine amidohydrolase, EC 3.5.1.14, 3.5.1.16
   H2O + N-Acetylornithine <-> Acetate + Ornithine  (cytosol)
   Genes: CCNA_03746

13. Carbamoyl-phosphate:L-ornithine carbamoyltransferase, EC 2.1.3.3
   Ornithine + Carbamoylphosphate -> Phosphate + H+ + Citrulline  (cytosol)
   Genes: CCNA_02325

14. L-ornithine carboxy-lyase (putrescine-forming), EC 4.1.1.17
   Ornithine + H+ -> CO2 + Putrescine  (cytosol)

15. ATP:N-acetyl-L-glutamate 5-phosphotransferase, EC 2.7.2.8
   ATP + N-Acetyl-L-glutamate <-> ADP + n-acetylglutamyl-phosphate  (cytosol)
   Genes: CCNA_00285

16. N-acetyl-L-glutamate-5-semialdehyde:NADP+ 5-oxidoreductase (phosphrylating), EC 1.2.1.38
   NADPH + H+ + n-acetylglutamyl-phosphate -> NADP + Phosphate + 2-Acetamido-5-oxopentanoate  (cytosol)
   Genes: CCNA_01442

17. 4-Guanidinobutanamide amidohydrolase, EC 3.5.1.4
   H2O + 4-Guanidinobutanamide -> NH3 + 4-Guanidinobutanoate  (cytosol)
   Genes: CCNA_00871

18. succinyl-CoA:L-arginine N2-succinyltransferase, EC 2.3.1.109
   L-Arginine + Succinyl-CoA -> CoA + H+ + N2-Succinyl-L-arginine  (cytosol)
   Genes: CCNA_00617 and CCNA_01678

19. N2-succinyl-L-arginine iminohydrolase (decarboxylating), EC 2.6.1.69, 3.5.3.23
   2 H2O + 2 H+ + N2-Succinyl-L-arginine -> CO2 + 2 NH3 + N2-Succinyl-L-ornithine  (cytosol)
   Genes: CCNA_00619 and CCNA_01680

20. N-succinyl-L-glutamate 5-semialdehyde:NAD+ oxidoreductase, EC 1.2.1.-, 1.2.1.71
   H2O + NAD + N-Succinyl-L-glutamate 5-semialdehyde -> NADH + 2 H+ + N-Succinyl-L-glutamate  (cytosol)
   Genes: CCNA_00618 and CCNA_01679

21. trans-4-Hydroxy-L-proline:(acceptor) oxidoreductase, EC 1.5.-.-
   FAD + trans-4-Hydroxy-L-proline <-> FADH2 + 3-Hydroxy-L-1-pyrroline-5-carboxylate  (cytosol)
   Genes: putA [CCNA_00846]

22. 4-Aminobutyraldehyde:NAD+ oxidoreductase, EC 1.2.1.3
   H2O + NADP + 4-Aminobutanal -> NADPH + 2 H+ + GABA  (cytosol)
   Genes: CCNA_01925 and CCNA_00424 and CCNA_03695

23. 4-aminobutanal:NAD+ 1-oxidoreductase, EC 1.2.1.-, 1.2.1.19, 1.2.1.3
   H2O + NAD + 4-Aminobutanal -> NADH + 2 H+ + GABA  (cytosol)
   Genes: CCNA_01925 and CCNA_00424 and CCNA_03695

24. rxn05126, EC 1.2.1.-
   H2O + NAD + gamma-glutamyl-gamma-butyraldehyde -> NADH + 2 H+ + gamma-Glutamyl-GABA  (cytosol)
   Genes: CCNA_03243

25. Urea-1-carboxylate amidohydrolase, EC 3.5.1.54
   H2O + 3 H+ + Allophanate -> 2 CO2 + 2 NH3  (cytosol)
   Genes: CCNA_01906

26. Agmatine iminohydrolase, EC 3.5.3.12
   H2O + Agmatine -> NH3 + N-Carbamoylputrescine  (cytosol)
   Genes: aguA [CCNA_00211]

Genes: CCNA_00316, argJ, CCNA_03243, putA, CCNA_02326, CCNA_00620, CCNA_00871, CCNA_00617, CCNA_01678, CCNA_00285, CCNA_00528, CCNA_00618, CCNA_01679, CCNA_03746, CCNA_01925, CCNA_00424, CCNA_03695, CCNA_00619, CCNA_01680, CCNA_03543, CCNA_01442, CCNA_01906, aguA, CCNA_02325

Subsystem: Arginine and proline metabolism